A KEGG organism pathway
Organism: Klebsiella aerogenes EA1509E (Prokaryotes > Bacteria > Enterobacteria > Klebsiella)
The steps and any description are KEGG's general ones. This genome's genes are matched to them by orthology.

Reaction sequence 1
(1) UDP-glucose => UDP-glucuronate. UDP-glucose + H2O + 2 NAD+ <=> UDP-glucuronate + 2 NADH + 2 H+ (R00286, EC 1.1.1.22). Catalysed by UDPglucose 6-dehydrogenase: CCG29179.
(2) UDP-glucuronate => UDP-L-Ara4O. UDP-glucuronate + NAD+ <=> UDP-L-Ara4O + CO2 + NADH + H+ (R07658, EC 1.1.1.305). Catalysed by UDP-4-amino-4-deoxy-L-arabinose formyltransferase / UDP-glucuronic acid dehydrogenase (UDP-4-keto-hexauronic acid decarboxylating): CCG32860.
(3) UDP-L-Ara4O => UDP-L-Ara4N. UDP-L-Ara4O + L-Glutamate <=> UDP-L-Ara4N + 2-Oxoglutarate (R07659, EC 2.6.1.87). Catalysed by UDP-4-amino-4-deoxy-L-arabinose-oxoglutarate aminotransferase: CCG32858.
(4) UDP-L-Ara4N => UDP-L-Ara4FN. 10-Formyltetrahydrofolate + UDP-L-Ara4N <=> Tetrahydrofolate + UDP-L-Ara4FN (R07660, EC 2.1.2.13). Catalysed by UDP-4-amino-4-deoxy-L-arabinose formyltransferase / UDP-glucuronic acid dehydrogenase (UDP-4-keto-hexauronic acid decarboxylating): CCG32860.
(5) UDP-L-Ara4FN => Undecaprenyl phosphate alpha-L-Ara4FN. UDP-L-Ara4FN + di-trans,poly-cis-Undecaprenyl phosphate <=> Undecaprenyl phosphate alpha-L-Ara4FN + UDP (R07661, EC 2.4.2.53). Catalysed by undecaprenyl-phosphate 4-deoxy-4-formamido-L-arabinose transferase: CCG32859.
(6) Undecaprenyl phosphate alpha-L-Ara4FN => Undecaprenyl phosphate alpha-L-Ara4N. Undecaprenyl phosphate alpha-L-Ara4FN + H2O <=> Undecaprenyl phosphate alpha-L-Ara4N + Formate (R07662, EC 3.5.1.-). Catalysed by undecaprenyl phosphate-alpha-L-ara4FN deformylase: CCG32861.

Reaction sequence 2
(1) Sedoheptulose 7-phosphate <=> D-glycero-beta-D-manno-Heptose 7-phosphate (R05645, EC 5.3.1.28). Catalysed by D-sedoheptulose 7-phosphate isomerase: CCG31603.
(2) D-glycero-beta-D-manno-Heptose 7-phosphate => D-glycero-beta-D-manno-Heptose 1,7-bisphosphate. ATP + D-glycero-beta-D-manno-Heptose 7-phosphate <=> ADP + D-glycero-beta-D-manno-Heptose 1,7-bisphosphate (R05646, EC 2.7.1.167). Catalysed by D-beta-D-heptose 7-phosphate kinase / D-beta-D-heptose 1-phosphate adenosyltransferase: CCG33260.
(3) D-glycero-beta-D-manno-Heptose 1,7-bisphosphate => D-glycero-beta-D-manno-Heptose 1-phosphate. D-glycero-beta-D-manno-Heptose 1,7-bisphosphate + H2O <=> D-glycero-beta-D-manno-Heptose 1-phosphate + Orthophosphate (R05647, EC 3.1.3.82). Catalysed by D-glycero-D-manno-heptose 1,7-bisphosphate phosphatase: CCG31619.
(4) D-glycero-beta-D-manno-Heptose 1-phosphate => ADP-D-glycero-beta-D-manno-heptose. ATP + D-glycero-beta-D-manno-Heptose 1-phosphate <=> Diphosphate + ADP-D-glycero-beta-D-manno-heptose (R05644, EC 2.7.7.70). Catalysed by D-beta-D-heptose 7-phosphate kinase / D-beta-D-heptose 1-phosphate adenosyltransferase: CCG33260.
(5) ADP-D-glycero-beta-D-manno-heptose <=> ADP-L-glycero-beta-D-manno-heptose (R05176, EC 5.1.3.20). Catalysed by ADP-L-glycero-D-manno-heptose 6-epimerase: CCG32740.

Reaction sequence 3
(1) D-Ribulose 5-phosphate <=> D-Arabinose 5-phosphate. D-Arabinose 5-phosphate <=> D-Ribulose 5-phosphate (R01530, EC 5.3.1.13). Catalysed by arabinose-5-phosphate isomerase: CCG33106.
(2) D-Arabinose 5-phosphate => 3-Deoxy-D-manno-octulosonate 8-phosphate. 3-Deoxy-D-manno-octulosonate 8-phosphate + Orthophosphate <=> Phosphoenolpyruvate + D-Arabinose 5-phosphate + H2O (R03254, EC 2.5.1.55). Catalysed by 2-dehydro-3-deoxyphosphooctonate aldolase (KDO 8-P synthase): CCG30561.
(3) 3-Deoxy-D-manno-octulosonate 8-phosphate => 3-Deoxy-D-manno-octulosonate. 3-Deoxy-D-manno-octulosonate 8-phosphate + H2O <=> 3-Deoxy-D-manno-octulosonate + Orthophosphate (R03350, EC 3.1.3.45). Catalysed by 3-deoxy-D-manno-octulosonate 8-phosphate phosphatase (KDO 8-P phosphatase): CCG33105.
(4) 3-Deoxy-D-manno-octulosonate => CMP-3-deoxy-D-manno-octulosonate. CTP + 3-Deoxy-D-manno-octulosonate <=> Diphosphate + CMP-3-deoxy-D-manno-octulosonate (R03351, EC 2.7.7.38). Catalysed by 3-deoxy-manno-octulosonate cytidylyltransferase (CMP-KDO synthetase): CCG30923.

Reaction sequence 4
(1) D-Glucose 1-phosphate => dTDP-glucose. dTTP + D-Glucose 1-phosphate <=> Diphosphate + dTDP-glucose (R02328, EC 2.7.7.24). Catalysed by glucose-1-phosphate thymidylyltransferase: CCG32437.
(2) dTDP-glucose => dTDP-4-oxo-6-deoxy-D-glucose. dTDP-glucose <=> dTDP-4-oxo-6-deoxy-D-glucose + H2O (R06513, EC 4.2.1.46). Catalysed by dTDP-glucose 4,6-dehydratase: CCG32438.
(3) dTDP-4-oxo-6-deoxy-D-glucose => dTDP-4-amino-4,6-dideoxy-D-galactose. dTDP-4-amino-4,6-dideoxy-D-galactose + 2-Oxoglutarate <=> dTDP-4-oxo-6-deoxy-D-glucose + L-Glutamate (R04438, EC 2.6.1.59). Catalysed by dTDP-4-amino-4,6-dideoxygalactose transaminase: CCG32435.
(4) dTDP-4-amino-4,6-dideoxy-D-galactose => dTDP-4-acetamido-4,6-dideoxy-alpha-D-galactose. Acetyl-CoA + dTDP-4-amino-4,6-dideoxy-D-galactose <=> CoA + dTDP-4-acetamido-4,6-dideoxy-alpha-D-galactose (R10142, EC 2.3.1.210). Catalysed by dTDP-4-amino-4,6-dideoxy-D-galactose acyltransferase: CCG32436.

Reaction sequence 5
(1) UDP-N-acetyl-alpha-D-glucosamine <=> UDP-N-acetyl-D-mannosamine (R00420, EC 5.1.3.14). Catalysed by UDP-N-acetylglucosamine 2-epimerase (non-hydrolysing): CCG32440.
(2) UDP-N-acetyl-D-mannosamine => UDP-N-acetyl-D-mannosaminouronate. UDP-N-acetyl-D-mannosamine + 2 NAD+ + H2O <=> UDP-N-acetyl-D-mannosaminouronate + 2 NADH + 2 H+ (R03317, EC 1.1.1.336). Catalysed by UDP-N-acetyl-D-mannosaminuronic acid dehydrogenase: CCG32439.

Reaction sequence 6 (genes listed for only part of it)
(1) Sedoheptulose 7-phosphate <=> D-glycero-alpha-D-manno-Heptose 7-phosphate (R09769, EC 5.3.1.28). Catalysed by D-sedoheptulose 7-phosphate isomerase: CCG31603.
(2) D-glycero-alpha-D-manno-Heptose 7-phosphate => D-glycero-alpha-D-manno-Heptose 1,7-bisphosphate. Reaction R09770. No gene is listed for this step.
(3) D-glycero-alpha-D-manno-Heptose 1,7-bisphosphate => D-glycero-alpha-D-manno-Heptose 1-phosphate. D-glycero-alpha-D-manno-Heptose 1,7-bisphosphate + H2O <=> D-glycero-alpha-D-manno-Heptose 1-phosphate + Orthophosphate (R09771, EC 3.1.3.83). Catalysed by D-glycero-D-manno-heptose 1,7-bisphosphate phosphatase: CCG31619.
(4) D-glycero-alpha-D-manno-Heptose 1-phosphate => GDP-D-glycero-alpha-D-manno-heptose. Reaction R09772. No gene is listed for this step.

Further reactions
  N-Acetyl-D-mannosamine => N-Acetyl-D-mannosamine 6-phosphate. ATP + N-Acetyl-D-mannosamine <=> ADP + N-Acetyl-D-mannosamine 6-phosphate (R02705, EC 2.7.1.60). Catalysed by N-acylmannosamine kinase: CCG33332.
  D-Mannose 1-phosphate <=> GDP-mannose. GTP + D-Mannose 1-phosphate <=> Diphosphate + GDP-mannose (R00885, EC 2.7.7.13). Catalysed by mannose-1-phosphate guanylyltransferase: CCG29185.
  N-Acetylneuraminate => N-Acetyl-D-mannosamine. N-Acetylneuraminate <=> N-Acetyl-D-mannosamine + Pyruvate (R01811, EC 4.1.3.3). Catalysed by N-acetylneuraminate lyase: CCG33329.
  D-Glucose 1-phosphate <=> UDP-glucose. UTP + D-Glucose 1-phosphate <=> Diphosphate + UDP-glucose (R00289, EC 2.7.7.9). Catalysed by UTP--glucose-1-phosphate uridylyltransferase: CCG29171, CCG30532.
  N-Acetyl-alpha-D-glucosamine 1-phosphate => UDP-N-acetyl-alpha-D-glucosamine. UTP + N-Acetyl-alpha-D-glucosamine 1-phosphate <=> Diphosphate + UDP-N-acetyl-alpha-D-glucosamine (R00416, EC 2.7.7.23). Catalysed by bifunctional UDP-N-acetylglucosamine pyrophosphorylase / glucosamine-1-phosphate N-acetyltransferase: CCG32576.

Name of this pathway: O-Antigen nucleotide sugar biosynthesis - Klebsiella aerogenes EA1509E
KEGG pathway ear00541
Class: Metabolism > Glycan biosynthesis and metabolism

Modules complete in this genome
  CMP-KDO biosynthesis, ribulose-5P => CMP-KDO (M00063)
  ADP-LDmanHep biosynthesis, sedoheptulose-7P => ADP-LDmanHep (M00064)
  Und-P-alpha-L-Ara4N biosynthesis, UDP-Glc => UDP-L-Ara4FN => Und-P-alpha-L-Ara4N (M00761)
  UDP-ManNAcA biosynthesis, UDP-GlcNAc => UDP-ManNAcA (M01014)
  dTDP-D-Fuc4NAc biosynthesis, Glc-1P => dTDP-D-Fuc4NAc (M01025)
